A KEGG organism pathway
Organism: Salmonella enterica subsp. enterica serovar Enteritidis EC20090135 (Prokaryotes > Bacteria > Enterobacteria > Salmonella)
Projected from a reference pathway through KEGG orthologs, so not all of it need apply to this organism.

[Reactions]
* Succinate + Quinone => Fumarate + Hydroquinone. Quinone + Succinate <=> Hydroquinone + Fumarate (R02164, EC 1.3.5.1). Catalysed by succinate dehydrogenase flavoprotein subunit: sdhA (AU38_03525); succinate dehydrogenase iron-sulfur subunit: sdhB (AU38_03530); succinate dehydrogenase cytochrome b subunit: sdhC (AU38_03515); succinate dehydrogenase membrane anchor subunit: sdhD (AU38_03520); succinate dehydrogenase flavoprotein subunit: AU38_21240; succinate dehydrogenase iron-sulfur subunit: AU38_21235; succinate dehydrogenase subunit C: AU38_21230; succinate dehydrogenase subunit D: AU38_21225.
* Ubiquinone + NADH + H+ => Ubiquinol + NAD+. Ubiquinone + NADH + H+ + 4 H+ <=> Ubiquinol + NAD+ + 4 H+ (R11945, EC 7.1.1.2). Catalysed by NADH-quinone oxidoreductase subunit A: AU38_11680; NADH-quinone oxidoreductase subunit B: AU38_11675; NADH-quinone oxidoreductase subunit E: AU38_11665; NADH-quinone oxidoreductase subunit F: AU38_11660; NADH-quinone oxidoreductase subunit G: AU38_11655; NADH-quinone oxidoreductase subunit H: AU38_11650; NADH-quinone oxidoreductase subunit I: AU38_11645; NADH-quinone oxidoreductase subunit J: AU38_11640; NADH-quinone oxidoreductase subunit K: AU38_11635; NADH-quinone oxidoreductase subunit L: AU38_11630; NADH-quinone oxidoreductase subunit M: AU38_11625; NADH-quinone oxidoreductase subunit N: AU38_11620; NADH-quinone oxidoreductase subunit C/D: AU38_11670.

[Other genes on the map]
* AU38_09515: NADH dehydrogenase [K03885; EC 1.6.5.9]
* AU38_02150: protoheme IX farnesyltransferase [K02257; EC 2.5.1.141]
* AU38_02155: cytochrome o ubiquinol oxidase subunit IV [K02300]
* AU38_02160: cytochrome o ubiquinol oxidase subunit III [K02299]
* AU38_02165: cytochrome ubiquinol oxidase subunit I [K02298; EC 7.1.1.3]
* AU38_02170: cytochrome ubiquinol oxidase subunit II [K02297; EC 7.1.1.3]
* AU38_01735: cytochrome [K00425; EC 7.1.1.7]
* ubiquinol: oxidase subunit I [K00425; EC 7.1.1.7]
* AU38_03565: cytochrome d terminal oxidase subunit 1 [K00425; EC 7.1.1.7]
* AU38_06395: cytochrome d terminal oxidase subunit 1 [K00425; EC 7.1.1.7]
* AU38_01740: ubiquinol oxidase subunit II [K00426; EC 7.1.1.7]
* AU38_03570: cytochrome d ubiquinol oxidase subunit 2 [K00426; EC 7.1.1.7]
* AU38_06390: cytochrome d ubiquinol oxidase subunit 2 [K00426; EC 7.1.1.7]
* AU38_23290: cyd operon protein YbgT [K00424; EC 7.1.1.7]
* AU38_23455: hypothetical protein [K22501; EC 7.1.1.7]
* AU38_18795: ATP synthase subunit alpha [K02111; EC 7.1.2.2, 7.2.2.1]
* AU38_18785: ATP synthase subunit beta [K02112; EC 7.1.2.2, 7.2.2.1]
* AU38_18790: ATP F0F1 synthase subunit gamma [K02115]
* AU38_18800: ATP F0F1 synthase subunit delta [K02113]
* atpC (AU38_18780): ATP synthase F0F1 subunit epsilon [K02114]
* AU38_18815: ATP synthase F0F1 subunit [K02108]
* AU38_18805: ATP F0F1 synthase subunit [K02109]
* AU38_18810: ATP F0F1 synthase subunit [K02110]

The pathway described above: Oxidative phosphorylation - Salmonella enterica subsp. enterica serovar Enteritidis EC20090135
KEGG pathway sena00190
Class: Metabolism > Energy metabolism

[Modules complete in this genome]
* Fumarate reductase, prokaryotes (M00150)
* Cytochrome bd ubiquinol oxidase (M00153)
* NADH:quinone oxidoreductase, prokaryotes (M00144)
* Succinate dehydrogenase, prokaryotes (M00149)
* Cytochrome o ubiquinol oxidase (M00417)
* F-type ATPase, prokaryotes and chloroplasts (M00157)
